Slophii42_110 (maureencarey/paradigm): Fructose and mannose metabolism
Organism: an organism or community that the file does not name
3 reactions and 2 genes.
The model file names no subsystems; reactions are grouped by the subsystem or pathway that their identifiers have in BiGG, VMH, KEGG or MetaCyc, so a group may be only a fragment of its pathway.

1. Mannose 1 phosphate guanylyltransferase, EC 2.7.7.13
   GTP + H+ + D-Mannose 1-phosphate -> GDP-D-mannose + Diphosphate  (cytosol)
   Genes: SLOPH_2271-t26_1-p1

2. D sorbitol reductase, EC 1.1.1.21
   D-Glucose + H+ + NADPH -> NADP+ + D-Sorbitol  (cytosol)
   Genes: SLOPH_2170-t26_1-p1

3. D Fructose 1 phosphate D glyceraldehyde 3 phosphate lyase, EC 4.1.2.13
   D-Fructose 1-phosphate -> Dihydroxyacetone phosphate + D-Glyceraldehyde  (cytosol)

Genes: SLOPH_2271-t26_1-p1, SLOPH_2170-t26_1-p1